SRR9206290.asm1 (Gibbons-Lab/2021_microbiome_course_data): Nitrogen metabolism
Organism: an organism or community that the file does not name
14 reactions and 11 genes.
The model file names no subsystems; reactions are grouped by the subsystem or pathway that their identifiers have in BiGG, VMH, KEGG or MetaCyc, so a group may be only a fragment of its pathway.

1. Agmatine deaminase, EC 3.5.3.12
   Agmatine + H2O → N-Carbamoylputrescine + Ammonium  (cytosol)
   Genes: k141_46_140
   Rhea 18037, 18038; KEGG R01416; MetaNetX MNXR95529

2. N-carbamoylputrescine amidohydrolase
   N-Carbamoylputrescine + 2 H2O + H+ → Bicarbonate + Ammonium + Putrescine  (cytosol)
   Genes: k141_46_141
   MetaNetX MNXR96483

3. Allantoinase, EC 3.5.2.5
   Allantoin + H2O → Allantoate + H+  (cytosol)
   Genes: k141_95_27
   Rhea 30819, 30820; MetaNetX MNXR95769

4. Glycine cleavage system, cytosol, EC 1.4.4.2, 1.8.1.4, 2.1.2.10
   CO2 + 5,10-Methylenetetrahydrofolate + NADH + Ammonium → Glycine + NAD+ + 5,6,7,8-Tetrahydrofolate  (cytosol)
   Genes: k141_119_6
   Rhea 27758, 27759; KEGG R01221; MetaNetX MNXR100330

5. NADH:flavorubredoxin oxidoreductase, EC 1.7.1.14
   H+ + NADH + 2 Nitric oxide → H2O + Nitrous oxide + NAD+  (cytosol)
   Genes: k141_133_75 or (k141_124_31 and k141_133_75)
   Rhea 29607, 29608; KEGG R02492; MetaNetX MNXR101954

6. Nitrous oxide reductase (nadh), EC 1.7.99.6
   H+ + Nitrous oxide + NADH → H2O + Nitrogen + NAD+  (cytosol)
   Genes: k141_116_120
   MetaNetX MNXR101796

7. Nitrite Reductase (NADPH), EC 1.7.1.4
   5 H+ + 3 NADPH + Nitrite → 2 H2O + 3 NADP+ + Ammonium  (cytosol)
   Genes: k141_91_7
   Rhea 24632, 24633; KEGG R00789; MetaNetX MNXR102063

8. Nitrite Reductase (Ubiquinole-8, periplasm)
   2 H+ [periplasm] + Nitrite [periplasm] + 3 Ubiquinol-8 [cytosol] → 2 H2O [periplasm] + Ammonium [periplasm] + 3 Ubiquinone-8 [cytosol]
   Genes: k141_50_93
   Rhea 29155, 29156; MetaNetX MNXR102064

9. Nitrite Reductase (Menaquinole-8, periplasm)
   2 H+ [periplasm] + 3 Menaquinol 8 [cytosol] + Nitrite [periplasm] → 2 H2O [periplasm] + 3 Menaquinone 8 [cytosol] + Ammonium [periplasm]
   Genes: k141_50_93
   Rhea 29163, 29164; MetaNetX MNXR102065

10. Nitrite reductase (NADH)
   4 H+ + 3 NADH + Nitrite → H2O + 3 NAD+ + Ammonium hydroxide  (cytosol)
   Genes: k141_91_7
   MetaNetX MNXR102068

11. Nitrite reductase (NADPH), EC 1.7.1.4
   4 H+ + 3 NADPH + Nitrite → H2O + 3 NADP+ + Ammonium hydroxide  (cytosol)
   Genes: k141_91_7
   MetaNetX MNXR102069

12. Ureidoglycolate hydrolase, EC 3.5.1.116, 3.5.3.19
   H2O + 2 H+ + (-)-Ureidoglycolate → CO2 + Glyoxylate + 2 Ammonium  (cytosol)
   Rhea 19809, 19810; KEGG R00469; MetaNetX MNXR105091

13. Glutamate dehydrogenase (NAD), EC 1.4.1.2, 1.4.1.3, 1.4.1.4
   L-Glutamate + H2O + NAD+ ⇌ 2-Oxoglutarate + 2 H+ + NADH + Ammonia  (cytosol)
   Genes: k141_70_291
   Rhea 15133, 15134; KEGG R00243; MetaNetX MNXR100085

14. L-glutamate ferredoxin oxidoreductase, EC 1.4.7.1
   2-Oxoglutarate + 2 Reduced ferredoxin + L-Glutamine + 2 H+ → 2 Oxidized ferredoxin + 2 L-Glutamate  (cytosol)
   Genes: k141_71_18
   KEGG R00021; MetaNetX MNXR100245

Genes: k141_46_140, k141_95_27, k141_46_141, k141_70_291, k141_71_18, k141_119_6, k141_116_120, k141_133_75, k141_124_31, k141_91_7, k141_50_93